Lysine biosynthesis in Staphylococcus aureus subsp. aureus HO 5096 0412
Subsystem of Path2Models BMID000000142449, a genome-scale metabolic model of Staphylococcus aureus subsp. aureus HO 5096 0412. It holds 14 reactions and 15 genes.
The model assigns no subsystems; reactions are grouped by the KEGG pathway of their KEGG reaction, so a group may be only a fragment of its pathway. Arrows are two-way because the pipeline did not curate directions.

reaction | equation | compartment | EC | gene rule | PMID
ATP:L-aspartate 4-phosphotransferase | ATP + L-aspartate(1-) <=> 4-phosphonato-L-aspartic acid(2-) + ADP | intracellular | 2.7.2.4 | SAEMRSA15_11740 or SAEMRSA15_12560 | -
L-Aspartate-4-semialdehyde:NADP+ oxidoreductase (phosphorylating) | H(+) + 4-phosphonato-L-aspartic acid(2-) + NADPH <=> L-aspartate 4-semialdehyde + NADP(+) + phosphate | intracellular | 1.2.1.11 | SAEMRSA15_12570 | -
L-Homoserine:NAD+ oxidoreductase | H(+) + NADH(2-) + L-aspartate 4-semialdehyde <=> L-homoserine zwitterion + NAD(+) | intracellular | 1.1.1.3 | SAEMRSA15_11750 | -
L-homoserine:NADP+ oxidoreductase | H(+) + L-aspartate 4-semialdehyde + NADPH <=> L-homoserine zwitterion + NADP(+) | intracellular | 1.1.1.3 | SAEMRSA15_11750 | -
2,3,4,5-Tetrahydrodipicolinate:NADP+ oxidoreductase | H(+) + NADPH + (S)-2,3-dihydrodipicolinate <=> (S)-2,3,4,5-tetrahydrodipicolinate(2-) + NADP(+) | intracellular | 1.3.1.26 | SAEMRSA15_12590 | -
LysW-gamma-L-alpha-aminoadipate 6-semialdehyde:NADP+ 6-oxidoreductase (phosphorylating) | H(+) + LysW-gamma-L-alpha-aminoadipyl 6-phosphate + NADPH <=> 2 H(+) + LysW-gamma-L-alpha-aminoadipate 6-semialdehyde + NADP(+) + phosphate | intracellular | 1.2.1.- | SAEMRSA15_08890 | -
2,3,4,5-Tetrahydrodipicolinate:NAD+ oxidoreductase | H(+) + NADH(2-) + (S)-2,3-dihydrodipicolinate <=> (S)-2,3,4,5-tetrahydrodipicolinate(2-) + NAD(+) | intracellular | 1.3.1.26 | SAEMRSA15_12590 | -
Acetyl-CoA:L-2,3,4,5-tetrahydrodipicolinate N2-acetyltransferase | H2O + acetyl-CoA(4-) + (S)-2,3,4,5-tetrahydrodipicolinate(2-) <=> CoA + (S)-2-acetamido-6-oxopimelate(2-) | intracellular | 2.3.1.89 | SAEMRSA15_12600 | -
R04467 | (S)-2-acetamido-6-oxopimelate(2-) + L-glutamate <=> N-acetyl-LL-2,6-diaminopimelate(1-) + 2-oxoglutarate | intracellular | 2.6.1.- | SAEMRSA15_08810 | -
L-aspartate-4-semialdehyde hydro-lyase [adding pyruvate and cyclizing; (2S,4S)-4-hydroxy-2,3,4,5-tetrahydrodipicolinate-forming] | pyruvate + L-aspartate 4-semialdehyde <=> H(+) + H2O + (4S)-4-hydroxy-2,3,4,5-tetrahydro-(2S)-dipicolinate | intracellular | 4.3.3.-, 4.3.3.7 | SAEMRSA15_12580 | -
UDP-N-acetylmuramoyl-L-alanyl-D-glutamyl-meso-2,6-diaminoheptanedioate:D-alanyl-D-alanine ligase(ADP-forming) | H(+) + UDP-N-acetylmuramoyl-L-alanyl-D-glutamyl-6-carboxy-L-lysyl-D-alanyl-D-alanine + ADP + phosphate <=> UDP-N-acetylmuramoyl-L-alanyl-D-gamma-glutamyl-meso-2,6-diaminoheptanedioate(4-) + ATP + D-alanyl-D-alanine | intracellular | 6.3.2.10, 6.3.2.15 | SAEMRSA15_19910 | -
N-Succinyl-LL-2,6-diaminoheptanedioate amidohydrolase | succinate(2-) + (2S,6S)-2,6-diaminopimelic acid dizwitterion <=> N-(3-carboxylatopropionyl)-LL-2,6-diaminopimelate(2-) + H2O | intracellular | 3.5.1.18 | SAEMRSA15_16590 or SAEMRSA15_19290 | -
meso-2,6-diaminoheptanedioate carboxy-lyase (L-lysine-forming) | H(+) + meso-2,6-diaminopimelic acid dizwitterion <=> CO(2) + L-lysinium(1+) | intracellular | 4.1.1.20 | SAEMRSA15_00890 or SAEMRSA15_12630 | -
2-Hydroxybutane-1,2,4-tricarboxylate hydro-lyase | H2O + but-1-ene-1,2,4-tricarboxylate <=> (2R)-homocitrate | intracellular | 4.2.1.114, 4.2.1.36, 4.2.1.79 | SAEMRSA15_11960 | -